1316411.3 (emmamglass/PATHGENN): Terpenoid backbone biosynthesis
Organism: Streptococcus sp. HSISS2
12 reactions and 11 genes.
The model file names no subsystems; reactions are grouped by the subsystem or pathway that their identifiers have in BiGG, VMH, KEGG or MetaCyc, so a group may be only a fragment of its pathway.
Identifiers like sth:STH1670 are KEGG genes, often of other species, which seem to stand in for this genome's matching genes.

1. (E)-4-hydroxy-3-methylbut-2-en-1-yl diphosphate reductase (rxn26481_c), EC 1.17.1.2
   1-Hydroxy-2-methyl-2-butenyl 4-diphosphate + NADH + H+ → H2O + NAD + DMAPP  (cytosol)
   Genes: sth:STH1670 or piv:NCTC13079_00754

2. Isopentenylpyrophosphate Isomerase (rxn19936_c), EC 5.3.3.2
   Isopentenyldiphosphate ⇌ DMAPP  (cytosol)
   Genes: seqi:A6J79_05765

3. (2E,6E)-farnesyl diphosphate synthetase (rxn38135_c), EC 2.5.1.1
   Isopentenyldiphosphate + DMAPP → PPi + H+ + Geranyldiphosphate  (cytosol)
   Genes: ssr:SALIVB_1209

4. (2E,6E)-farnesyl diphosphate synthase (rxn38104_c), EC 2.5.1.10
   Geranyldiphosphate + Isopentenyldiphosphate → Farnesyldiphosphate + PPi + H+  (cytosol)
   Genes: ssr:SALIVB_1209

5. Trans,Trans-Farnesyl-Diphosphate:Isopentenyl-Diphosphate Farnesyltranstransferase (rxn38099_c), EC 2.5.1.29
   Isopentenyldiphosphate + Farnesyldiphosphate → Geranylgeranyl diphosphate + PPi + H+  (cytosol)
   Genes: ssr:SALIVB_1209

6. (E)-4-hydroxy-3-methylbut-2-en-1-yl diphosphate reductase (rxn19956_c), EC 1.17.1.2
   NADPH + H+ + 1-Hydroxy-2-methyl-2-butenyl 4-diphosphate → H2O + NADP + Isopentenyldiphosphate  (cytosol)
   Genes: sth:STH1670 or piv:NCTC13079_00754

7. Di-Trans,Poly-Cis-Decaprenyl-Diphosphate:Isopentenyl-Diphosphate (rxn32376_c), EC 2.5.1.31
   trans,trans,cis-Geranylgeranyl diphosphate + 7 Isopentenyldiphosphate → Bactoprenyl diphosphate + 7 PPi + 7 H+  (cytosol)
   Genes: ssr:SALIVB_0215

8. Protein-S Isoprenylcysteine O-Methyltransferase (rxn33099_c), EC 2.1.1.100
   Protein C-terminal S-farnesyl-L-cysteine + S-Adenosyl-L-methionine ⇌ Protein C-terminal S-farnesyl-L-cysteine methyl ester + S-Adenosyl-homocysteine  (cytosol)
   Genes: xtn:FD63_00170

9. Hydroxymethylglutaryl-Coa Reductase (rxn37685_c), EC 1.1.1.88
   Mevalonic acid + 2 NAD + CoA ⇌ 2 NADH + 2 H+ + HMG-CoA  (cytosol)
   Genes: stf:Ssal_01585

10. ATP:(R)-mevalonate 5-phosphotransferase (rxn01607_c), EC 2.7.1.36
   ATP + Mevalonic acid ⇌ 5-phosphomevalonate + ADP + H+  (cytosol)

11. Atp:(R)-5-Phosphomevalonate Phosphotransferase (rxn20592_c), EC 2.7.4.2
   5-phosphomevalonate + ATP + H+ ⇌ 5-diphosphomevalonate + ADP  (cytosol)
   Genes: stj:SALIVA_0566 or ssr:SALIVB_1531

12. Atp:(R)-5-Diphosphomevalonate Carboxy-Lyase (Adding Atp; Isopentenyl-Diphosphate-Forming) (rxn00829_c), EC 4.1.1.33
   5-diphosphomevalonate + ATP → Isopentenyldiphosphate + ADP + Phosphate + CO2  (cytosol)
   Genes: stf:Ssal_01607 or strs:SSAL8618_02945